bin23.mdl (vicru93/Community-scale-metabolic-modelling-in-AD): Transport, Outer Membrane Porin
Organism: an organism or community that the file does not name
4 reactions.
The model file names no subsystems; reactions are grouped by the subsystem or pathway that their identifiers have in BiGG, VMH, KEGG or MetaCyc, so a group may be only a fragment of its pathway.

1. H2Ot5
   H2O [extracellular space] <=> H2O [cytosol]
   MetaNetX MNXR98641

2. ethanol transport via diffusion (extracellular to periplasm)
   Ethanol [cytosol] <=> Ethanol [extracellular space]
   MetaNetX MNXR97980

3. acetaldehyde transport via diffusion (extracellular to periplasm)
   Acetaldehyde [cytosol] <=> Acetaldehyde [extracellular space]
   MetaNetX MNXR95212

4. thiosulfate transport via diffusion (extracellular to periplasm)
   H2S2O3 [cytosol] <=> H2S2O3 [extracellular space]
   MetaNetX MNXR104966